Glyoxylate Metabolism in an organism or community that the file does not name
Subsystem of SRR9274845.asm1 (Gibbons-Lab/2021_microbiome_course_data), a genome-scale metabolic model of an organism or community that the file does not name. It holds 5 reactions and 4 genes.
The model file names no subsystems; reactions are grouped by the subsystem or pathway that their identifiers have in BiGG, VMH, KEGG or MetaCyc, so a group may be only a fragment of its pathway.

- L 4 Hydroxyglutamate semialdehyde + H2O + Nicotinamide adenine dinucleotide ⇌ L erythro 4 Hydroxyglutamate + 2 H+ + Nicotinamide adenine dinucleotide - reduced in the cytosol. 4HGLSD (EC 1.2.1.88), encoded by k141_115_31. Rhea 31243, 31244; KEGG R05051; MetaNetX MNXR95015.
- Dehydroglycine + H2O + H+ → Glyoxylate + Ammonium in the cytosol. Dehydroglycine Hydratase, spontaneous (no gene).
- Glyoxylate + H+ + Nicotinamide adenine dinucleotide - reduced → Glycolate + Nicotinamide adenine dinucleotide in the cytosol. Glycolate dehydrogenase (NAD) (EC 1.1.1.26, 1.1.1.29, 1.1.1.79), encoded by k141_107_65 or k141_22_14. Rhea 18229, 18230; KEGG R00717; MetaNetX MNXR100331.
- Glyoxylate + H+ + Nicotinamide adenine dinucleotide phosphate - reduced → Glycolate + Nicotinamide adenine dinucleotide phosphate in the cytosol. Glycolate dehydrogenase (NADP) (EC 1.1.1.79), encoded by k141_107_65. Rhea 10992, 10993; KEGG R00465; MetaNetX MNXR100332.
- ATP + (R)-Glycerate → 3-Phospho-D-glycerate + ADP + H+ in the cytosol. Glycerate kinase (EC 2.7.1.31), encoded by k141_52_18. Rhea 23516, 23517; KEGG R01514; MetaNetX MNXR100328.